SGB_021 (petemeng/metagenomics-best-practices): L-phenylalanine degradation VI (Stickland reaction)
Organism: an organism or community that the file does not name
18 reactions and 3 genes.

reaction | equation | compartment | EC | gene rule | PMID
Phenyllactate:NAD+ oxidoreductase | NAD + PLCT <-> H+ + NADH + Phenylpyruvate | cytosol | 1.1.1.110 | SGB_021__k141_56605_15 | -
L-Phenylalanine:2-oxoglutarate aminotransferase | 2-Oxoglutarate + L-Phenylalanine <-> L-Glutamate + Phenylpyruvate | cytosol | 2.6.1.1, 2.6.1.57, 2.6.1.27 | SGB_021__k141_15625_7 or SGB_021__k141_32113_2 | -
L-Aspartate:2-oxoglutarate aminotransferase | 2-Oxoglutarate + L-Aspartate <-> L-Glutamate + Oxaloacetate | cytosol | 2.6.1.1, 2.6.1.57, 2.6.1.27 | SGB_021__k141_15625_7 or SGB_021__k141_32113_2 | -
L-Tryptophan:2-oxoglutarate aminotransferase | 2-Oxoglutarate + L-Tryptophan <-> L-Glutamate + Indolepyruvate | cytosol | 2.6.1.1, 2.6.1.57, 2.6.1.27 | SGB_021__k141_15625_7 or SGB_021__k141_32113_2 | -
L-Tyrosine:2-oxoglutarate aminotransferase | 2-Oxoglutarate + L-Tyrosine <-> L-Glutamate + p-hydroxyphenylpyruvate | cytosol | 2.6.1.1, 2.6.1.57, 2.6.1.27 | SGB_021__k141_15625_7 or SGB_021__k141_32113_2 | -
L-Cysteine:2-oxoglutarate aminotransferase | 2-Oxoglutarate + L-Cysteine <-> L-Glutamate + Mercaptopyruvate | cytosol | 2.6.1.1, 2.6.1.57, 2.6.1.27 | SGB_021__k141_15625_7 or SGB_021__k141_32113_2 | -
L-Cysteate:2-oxoglutarate aminotransferase | 2-Oxoglutarate + L-Cysteate <-> L-Glutamate + 3-Sulfopyruvate | cytosol | 2.6.1.1, 2.6.1.57, 2.6.1.27 | SGB_021__k141_15625_7 or SGB_021__k141_32113_2 | -
3-Sulfino-L-alanine:2-oxoglutarate aminotransferase | 2-Oxoglutarate + 3-Sulfinoalanine <-> L-Glutamate + 3-Sulfinopyruvate | cytosol | 2.6.1.1, 2.6.1.57, 2.6.1.27 | SGB_021__k141_15625_7 or SGB_021__k141_32113_2 | -
5-Hydroxy-L-tryptophan:2-oxoglutarate aminotransferase | 2-Oxoglutarate + 5-Hydroxy-L-tryptophan <-> L-Glutamate + 5-Hydroxyindolepyruvate | cytosol | 2.6.1.1, 2.6.1.57, 2.6.1.27 | SGB_021__k141_15625_7 or SGB_021__k141_32113_2 | -
2-keto-4-methylthiobutyrate transamination | L-Glutamate + 4-methylthio 2-oxobutyrate <-> 2-Oxoglutarate + L-Methionine | cytosol | 2.6.1.1, 2.6.1.57, 2.6.1.27 | SGB_021__k141_15625_7 or SGB_021__k141_32113_2 | -
L-erythro-4-Hydroxyglutamate:2-oxoglutarate aminotransferase | 2-Oxoglutarate + (2S,4R)-2-amino-4-hydroxypentanedioate <-> L-Glutamate + (2R)-2-hydroxy-4-oxopentanedioate | cytosol | 2.6.1.1, 2.6.1.57, 2.6.1.27 | SGB_021__k141_15625_7 or SGB_021__k141_32113_2 | -
4-hydroxyphenyllactate:NAD+ oxidoreductase | NAD + HPL <-> H+ + NADH + p-hydroxyphenylpyruvate | cytosol | 1.1.1.110 | SGB_021__k141_56605_15 | -
(R)-3-(4-hydroxyphenyl)lactate:NAD+ 2-oxidoreductase | NAD + (R)-3-(4-Hydroxyphenyl)lactate <-> H+ + NADH + p-hydroxyphenylpyruvate | cytosol | 1.1.1.110 | SGB_021__k141_56605_15 | -
4-Hydroxyphenyllactate:NADP+ oxidoreductase | NADP + HPL <-> H+ + NADPH + p-hydroxyphenylpyruvate | cytosol | 1.1.1.110 | SGB_021__k141_56605_15 | -
(R)-3-(4-hydroxyphenyl)lactate:NADP+ 2-oxidoreductase | NADP + (R)-3-(4-Hydroxyphenyl)lactate <-> H+ + NADPH + p-hydroxyphenylpyruvate | cytosol | 1.1.1.110 | SGB_021__k141_56605_15 | -
Indolelactate:NAD+ oxidoreductase | NAD + Indolelactate <-> H+ + NADH + Indolepyruvate | cytosol | 1.1.1.110 | SGB_021__k141_56605_15 | -
L-arogenate:2-oxoglutarate aminotransferase | Oxaloacetate + Pretyrosine <-> L-Aspartate + Prephenate | cytosol | 2.6.1.1, 2.6.1.57, 2.6.1.27 | SGB_021__k141_15625_7 or SGB_021__k141_32113_2 | -
Phenyllactate:NADP+ oxidoreductase | NADP + PLCT <-> H+ + NADPH + Phenylpyruvate | cytosol | 1.1.1.110 | SGB_021__k141_56605_15 | -

Genes: SGB_021__k141_15625_7, SGB_021__k141_32113_2, SGB_021__k141_56605_15